Fructose and mannose metabolism - Buchnera aphidicola Tuc7 (Acyrthosiphon pisum)
KEGG pathway bau00051
Organism: Buchnera aphidicola Tuc7 (Acyrthosiphon pisum) (Prokaryotes > Bacteria > Enterobacteria > Buchnera)
Projected from a reference pathway through KEGG orthologs, so not all of it need apply to this organism.
Class: Metabolism > Carbohydrate metabolism

[Reactions]
D-Fructose 6-phosphate => D-Fructose 1,6-bisphosphate. ATP + D-Fructose 6-phosphate <=> ADP + D-Fructose 1,6-bisphosphate (R00756, EC 2.7.1.11). Catalysed by 6-phosphofructokinase 1: pfkA (BUAPTUC7_300).
D-Fructose 1,6-bisphosphate <=> D-Glyceraldehyde 3-phosphate. D-Fructose 1,6-bisphosphate <=> Glycerone phosphate + D-Glyceraldehyde 3-phosphate (R01068, EC 4.1.2.13). Catalysed by fructose-bisphosphate aldolase, class II: fba (BUAPTUC7_445).
D-Glyceraldehyde 3-phosphate <=> Glycerone phosphate (R01015, EC 5.3.1.1). Catalysed by triosephosphate isomerase (TIM): tpiA (BUAPTUC7_302).
D-Fructose 1-phosphate <=> Glycerone phosphate + D-Glyceraldehyde (R02568, EC 4.1.2.13). Catalysed by fructose-bisphosphate aldolase, class II: fba.
D-Mannitol 1-phosphate <=> D-Fructose 6-phosphate. D-Mannitol 1-phosphate + NAD+ <=> D-Fructose 6-phosphate + NADH + H+ (R00758, EC 1.1.1.17). Catalysed by mannitol-1-phosphate 5-dehydrogenase: mtlD (BUAPTUC7_565).
Mannitol => D-Mannitol 1-phosphate. Protein N(pi)-phospho-L-histidine + Mannitol <=> Protein histidine + D-Mannitol 1-phosphate (R02704, EC 2.7.1.197). Catalysed by mannitol PTS system EIICBA or EIICB component: mtlA (BUAPTUC7_566).
